645127.4 (emmamglass/ProbioticsAndWomensHealth): Nitrotoluene degradation
Organism: Corynebacterium kroppenstedtii DSM 44385
3 reactions and 1 gene.
The model file names no subsystems; reactions are grouped by the subsystem or pathway that their identifiers have in BiGG, VMH, KEGG or MetaCyc, so a group may be only a fragment of its pathway.
Identifiers like pmeg:FNZ07_14645 are KEGG genes, often of other species, which seem to stand in for this genome's matching genes.

1. rxn07804 (rxn07804_c), EC 1.-.-.-
   Trinitrotoluene + 2 NADPH + 2 H+ ⇌ 4-Hydroxylamino-2,6-dinitrotoluene + H2O + 2 NADP  (cytosol)
   Genes: pmeg:FNZ07_14645

2. rxn07807 (rxn07807_c), EC 1.-.-.-
   2 NADH + 2 H+ + Trinitrotoluene ⇌ 2 NAD + H2O + 4-Hydroxylamino-2,6-dinitrotoluene  (cytosol)
   Genes: pmeg:FNZ07_14645

3. rxn07832 (rxn07832_c), EC 1.-.-.-
   2 NADH + 2 H+ + Trinitrotoluene ⇌ 2-Hydroxylamino-4,6-dinitrotoluene + H2O + 2 NAD  (cytosol)
   Genes: pmeg:FNZ07_14645